Vitamin A metabolism in Escherichia coli 99 0678
Subsystem of AGORA2 Escherichia coli 99 0678, a genome-scale metabolic model of Escherichia coli 99 0678, version 2.01. It holds 4 reactions and 9 genes.

- Nicotinamide adenine dinucleotide + All-trans-Retinol <=> proton + Nicotinamide adenine dinucleotide - reduced + All-trans-Retinal in the cytosol. Retinol Dehydrogenase (All-Trans) (EC 1.1.1.1, 1.1.1.105), encoded by BD10_RS23330 or BD10_RS20555 or BD10_RS15225 or BD10_RS22900 or BD10_RS23705.
- All-trans-Retinol <=> 11-cis-retinol in the cytosol. Retinol Isomerase (11-Cis) (EC 5.2.1.7), encoded by WP_001216325.1.
- Palmitoyl-CoA (n-C16:0CoA) + 11-cis-retinol <=> 11-Cis-Retinyl-Palmitate + Coenzyme A in the cytosol. Long-Chain-Alcohol O-Fatty-Acyltransferase (EC 2.3.1.75, 2.3.1.76, 2.3.1.135), encoded by WP_000582946.1 or BD10_RS09355 or WP_000086716.1.
- Acyl coenzyme A + All-trans-Retinol <=> Retinyl Ester + Coenzyme A + proton in the cytosol. Acyl-CoA:retinol O-acyltransferase, encoded by BD10_RS09355 or WP_000086716.1 or WP_000582946.1.